One subsystem of EMBL GEMs Desulfitobacterium hafniense DCB 2, a genome-scale metabolic model of Desulfitobacterium hafniense DCB 2: 3 reactions and 6 genes.
The model file names no subsystems; reactions are grouped by the subsystem or pathway that their identifiers have in BiGG, VMH, KEGG or MetaCyc, so a group may be only a fragment of its pathway.

1. Acyl-CoA dehydrogenase (butanoyl-CoA), EC 1.3.99.2
   Crotonoyl-CoA + H+ + NADH -> Butanoyl-CoA + NAD+  (cytosol)
   Genes: WP_005816049.1 or WP_005816051.1 or WP_015944166.1 or WP_015944702.1

2. Acyl-CoA dehydrogenase (hexanoyl-CoA), EC 1.3.1.44
   H+ + Trans-Hex-2-enoyl-CoA + NADH -> Hexanoyl-CoA (n-C6:0CoA) + NAD+  (cytosol)
   Genes: WP_005816049.1 or WP_005816051.1

3. Fatty acid  CoA ligase  tetradecanoate
   ATP + CoA + Tetradecanoate (n-C14:0) -> AMP + Diphosphate + Tetradecanoyl-CoA (n-C14:0CoA)  (cytosol)
   Genes: WP_011460241.1 or WP_015943156.1

Genes: WP_005816049.1, WP_005816051.1, WP_015944166.1, WP_015944702.1, WP_011460241.1, WP_015943156.1

Subsystem: Fatty Acid Degradation